One subsystem of 1531.0 (lanl/friendlyNets), a genome-scale metabolic model of Enterocloster clostridioformis: 68 reactions and 73 genes.
The model file names no subsystems; reactions are grouped by the subsystem or pathway that their identifiers have in BiGG, VMH, KEGG or MetaCyc, so a group may be only a fragment of its pathway.

- XTP + H2O => XMP + PPi + 2 H+ in the cytosol. XTP pyrophosphohydrolase (EC 3.6.1.-, 3.6.1.19, 3.6.1.66), encoded by QIX92747.1.
- H2O + ATP + L-Glutamine + XMP => PPi + AMP + L-Glutamate + 3 H+ + GMP in the cytosol. Xanthosine-5'-phosphate:L-glutamine amido-ligase (AMP-forming) (EC 6.3.5.2), encoded by QIX90863.1 or QIX92312.1 or QIX90863.1 or QIX92312.1.
- GMP + H2O => Guanosine + Phosphate in the cytosol. Guanosine 5'-monophosphate phosphohydrolase (EC 3.1.3.5), encoded by QIX91987.1 or QIX91673.1.
- Phosphate + Guanosine <=> Guanine + Ribose 1-phosphate in the cytosol. guanosine:phosphate alpha-D-ribosyltransferase (EC 2.4.2.1, 2.4.2.15), encoded by QIX89662.1 or QIX91692.1.
- PRPP + Guanine => PPi + H+ + GMP in the cytosol. GMP:diphosphate 5-phospho-alpha-D-ribosyltransferase (EC 2.4.2.22, 2.4.2.7, 2.4.2.8), encoded by QIX92191.1.
- ATP + H+ + GMP <=> ADP + GDP in the cytosol. ATP:GMP phosphotransferase (EC 2.7.4.8), encoded by QIX92055.1 or QIX93955.1 or QIX89222.1.
- Phosphate + Deoxyguanosine <=> Guanine + deoxyribose-1-phosphate in the cytosol. Deoxyguanosine:orthophosphate ribosyltransferase (EC 2.4.2.1, 2.4.2.4), encoded by QIX89662.1 or QIX91692.1.
- H2O + H+ + Guanine => NH3 + XAN in the cytosol. Guanine aminohydrolase (EC 3.5.4.3), encoded by QIX93433.1 or QIX90802.1 or QIX90408.1 or QIX93065.1.
- H2O + NAD + HYXN <=> XAN + NADH + H+ in the cytosol. hypoxanthine:NAD+ oxidoreductase (EC 1.17.1.4), encoded by QIX90800.1 or QIX93443.1 or QIX93435.1 or QIX90205.1 or QIX93290.1 or QIX93290.1 or QIX90207.1 or QIX92842.1 or QIX90798.1 or QIX93436.1 or QIX90206.1 or QIX90799.1.
- H2O + NAD + XAN => Urate + NADH + H+ in the cytosol. xanthine:NAD+ oxidoreductase (EC 1.1.1.204, 1.17.1.4), encoded by (QIX90800.1 or QIX93443.1 or QIX93435.1 or QIX90205.1 or QIX93290.1) and (QIX93290.1 or QIX90207.1 or QIX92842.1 or QIX90798.1) and (QIX93436.1 or QIX90206.1 or QIX90799.1).
- Xanthosine + H2O <=> D-Ribose + XAN in the cytosol. Xanthosine ribohydrolase (EC 3.2.2.1, 3.2.2.8), encoded by QIX90238.1.
- Adenosine + H2O <=> D-Ribose + Adenine in the cytosol. Adenosine ribohydrolase (EC 3.2.2.1, 3.2.2.7, 3.2.2.8), encoded by QIX91037.1.
- H2O + Inosine <=> D-Ribose + HYXN in the cytosol. Inosine ribohydrolase (EC 3.2.2.1, 3.2.2.2, 3.2.2.8), encoded by QIX90238.1 or QIX91037.1.
- H2O + Guanosine <=> D-Ribose + Guanine in the cytosol. Guanosine ribohydrolase (EC 3.2.2.1, 3.2.2.8), encoded by QIX90238.1.
- PRPP + HYXN => PPi + H+ + IMP in the cytosol. IMP:diphosphate phospho-D-ribosyltransferase (EC 2.4.2.8), encoded by QIX92191.1.
- GTP + L-Aspartate + IMP => Phosphate + GDP + 2 H+ + Adenylosuccinate in the cytosol. IMP:L-aspartate ligase (GDP-forming) (EC 6.3.4.4), encoded by QIX89346.1.
- Adenylosuccinate <=> AMP + Fumarate in the cytosol. N6-(1,2-dicarboxyethyl)AMP AMP-lyase (fumarate-forming) (EC 4.3.2.2), encoded by QIX89344.1 or QIX89344.1.
- SAICAR <=> H+ + Fumarate + AICAR in the cytosol. 1-(5'-Phosphoribosyl)-5-amino-4-(N-succinocarboxamide)-imidazole AMP-lyase (EC 4.3.2.2), encoded by QIX89344.1.
- AICAR + PPi + H+ <=> 5-Amino-4-imidazolecarboxyamide + PRPP in the cytosol. 1-(5'-Phosphoribosyl)-5-amino-4-imidazolecarboxamide:pyrophosphate phosphoribosyltransferase (EC 2.4.2.7), encoded by QIX91769.1.
- PRPP + Adenine => PPi + AMP + H+ in the cytosol. AMP:diphosphate phospho-D-ribosyltransferase (EC 2.4.2.7, 2.4.2.8), encoded by QIX91769.1.
- H2O + L-Glutamine + PRPP => 5-Phosphoribosylamine + PPi + L-Glutamate + H+ in the cytosol. 5-phosphoribosylamine:diphosphate phospho-alpha-D-ribosyltransferase (glutamate-amidating) (EC 2.4.2.14), encoded by QIX89292.1 or QIX89343.1.
- ATP + Glycine + 5-Phosphoribosylamine => ADP + Phosphate + H+ + GAR in the cytosol. 5-Phospho-D-ribosylamine:glycine ligase (ADP-forming) (EC 6.3.4.13), encoded by QIX93469.1.
- 10-Formyltetrahydrofolate + GAR <=> H+ + Tetrahydrofolate + N-Formyl-GAR in the cytosol. 10-Formyltetrahydrofolate:5'-phosphoribosylglycinamide formyltransferase (EC 2.1.2.2), encoded by QIX93468.1.
- 10-Formyltetrahydrofolate + AICAR <=> Tetrahydrofolate + FAICAR in the cytosol. 10-Formyltetrahydrofolate:5'-phosphoribosyl-5-amino-4-imidazolecarboxamide formyltransferase (EC 2.1.2.3), encoded by QIX89600.1.
- H2O + IMP <=> FAICAR in the cytosol. IMP 1,2-hydrolase (decyclizing) (EC 2.1.2.3, 3.5.4.10), encoded by QIX89599.1.
- H2O + ATP + L-Glutamine + N-Formyl-GAR => ADP + Phosphate + L-Glutamate + H+ + 5'-Phosphoribosylformylglycinamidine in the cytosol. 5'-Phosphoribosylformylglycinamide:L-glutamine amido-ligase (ADP-forming) (EC 6.3.5.3), encoded by QIX89267.1 and QIX89267.1.
- 5'-Phosphoribosylformylglycinamidine + ATP => AIR + ADP + Phosphate + H+ in the cytosol. 2-(Formamido)-N1-(5-phosphoribosyl)acetamidine cyclo-ligase (ADP-forming) (EC 6.3.3.1), encoded by QIX94152.1.
- PRPP + XAN => PPi + H+ + XMP in the cytosol. XMP:pyrophosphate phosphoribosyltransferase (EC 2.4.2.22, 2.4.2.8), encoded by QIX91502.1.
- H2O + XMP => Phosphate + Xanthosine in the cytosol. Xanthosine 5'-phosphate phosphohydrolase (EC 3.1.3.5), encoded by QIX91987.1 or QIX91673.1.
- Phosphate + Xanthosine <=> XAN + Ribose 1-phosphate in the cytosol. Xanthosine:orthophosphate ribosyltransferase (EC 2.4.2.-, 2.4.2.1), encoded by QIX89662.1 or QIX91692.1.
- Phosphate + Inosine <=> Ribose 1-phosphate + HYXN in the cytosol. inosine:phosphate alpha-D-ribosyltransferase (EC 2.4.2.1, 2.4.2.15), encoded by QIX89662.1 or QIX91692.1.
- Deoxyinosine + Phosphate <=> HYXN + deoxyribose-1-phosphate in the cytosol. Deoxyinosine:orthophosphate ribosyltransferase (EC 2.4.2.1, 2.4.2.4), encoded by QIX89662.1 or QIX91692.1.
- Deoxyadenosine + Phosphate <=> Adenine + deoxyribose-1-phosphate in the cytosol. Deoxyadenosine:orthophosphate ribosyltransferase (EC 2.4.2.1), encoded by QIX89662.1 or QIX91692.1.
- H2O + H+ + Adenine => NH3 + HYXN in the cytosol. Adenine aminohydrolase (EC 3.5.4.2), encoded by QIX92817.1 or QIX91339.1 or QIX92818.1.
- Phosphate + Adenosine <=> Adenine + Ribose 1-phosphate in the cytosol. Adenosine:phosphate alpha-D-ribosyltransferase (EC 2.4.2.1), encoded by QIX89662.1 or QIX91692.1.
- H2O + NAD + IMP <=> NADH + H+ + XMP in the cytosol. IMP:NAD+ oxidoreductase (EC 1.1.1.205), encoded by QIX91072.1 or QIX93052.1.
- H2O + IMP => Phosphate + Inosine in the cytosol. Inosine 5'-monophosphate phosphohydrolase (EC 3.1.3.5, 3.1.3.99), encoded by QIX91987.1 or QIX91673.1.
- Guanosine 3',5'-bis(diphosphate) + H2O => GDP + PPi in the cytosol. guanosine-3',5'-bis(diphosphate) 3'-diphosphohydrolase (EC 3.1.7.2), encoded by QIX91767.1 or QIX91695.1.
- ITP + H2O => PPi + 2 H+ + IMP in the cytosol. Inosine 5'-triphosphate pyrophosphohydrolase (EC 3.6.1.-, 3.6.1.19, 3.6.1.8), encoded by QIX92747.1.
- ATP + AMP + H+ <=> 2 ADP in the cytosol. ATP:AMP phosphotransferase (EC 2.7.4.3), encoded by QIX91311.1.
- GTP + trdrd => H2O + dGTP + trdox in the cytosol. 2'-Deoxyguanosine 5'-triphosphate:oxydized-thioredoxin 2'-oxidoreductase (EC 1.17.4.2), encoded by QIX92988.1 or QIX93098.1 or QIX89225.1 or QIX89853.1.
- dGTP + Pyruvate <=> dGDP + Phosphoenolpyruvate + H+ in the cytosol. dGTP:pyruvate 2-O-phosphotransferase (EC 2.7.1.40), encoded by QIX92822.1.
- Pyruvate + dATP <=> Phosphoenolpyruvate + H+ + dADP in the cytosol. dATP:pyruvate 2-O-phosphotransferase (EC 2.7.1.40), encoded by QIX92822.1.
- dAMP + ATP + H+ <=> ADP + dADP in the cytosol. ATP:dAMP phosphotransferase (EC 2.7.4.11, 2.7.4.3), encoded by QIX91311.1.
- ATP + H+ + dGMP <=> ADP + dGDP in the cytosol. ATP:(d)GMP phosphotransferase (EC 2.7.4.12, 2.7.4.8), encoded by QIX93955.1 or QIX89222.1.
- H2O + dGTP <=> Deoxyguanosine + Triphosphate in the cytosol. dGTP triphosphohydrolase (EC 3.1.5.1), encoded by QIX92376.1.
- H2O + dGTP => PPi + 2 H+ + dGMP in the cytosol. 2'-Deoxyguanosine 5'-triphosphate diphosphohydrolase (EC 3.6.1.-, 3.6.1.19), encoded by QIX92183.1.
- dGMP + H2O => Deoxyguanosine + Phosphate in the cytosol. 2'-Deoxyguanosine 5'-monophosphate phosphohydrolase (EC 3.1.3.5), encoded by QIX91673.1 or QIX91987.1.
- H2O + AMP => Phosphate + Adenosine in the cytosol. Adenosine 5'-monophosphate phosphohydrolase (EC 3.1.3.5), encoded by QIX91987.1.
- AppppA + H2O <=> ATP + AMP + H+ in the cytosol. P1,P4-bis(5'-adenosyl)-tetraphosphate adenylohydrolase (EC 3.6.1.17, 3.6.1.61), encoded by QIX92844.1.
- 5-phosphoribosyl-5-carboxyaminoimidazole <=> 5'-Phosphoribosyl-4-carboxy-5-aminoimidazole in the cytosol. 5-carboxyamino-1-(5-phospho-D-ribosyl)imidazole carboxymutase (EC 5.4.99.18), encoded by QIX93467.1.
- 5'-Phosphoribosyl-4-carboxy-5-aminoimidazole + ATP + L-Aspartate => SAICAR + ADP + Phosphate + H+ in the cytosol. 1-(5-Phosphoribosyl)-5-amino-4-carboxyimidazole:L-aspartate ligase (ADP-forming) (EC 6.3.2.6), encoded by QIX89342.1.
- ADPribose + H2O => AMP + 2 H+ + ribose-5-phosphate in the cytosol. ADPribose ribophosphohydrolase (EC 3.6.1.-, 3.6.1.13, 3.6.1.21), encoded by QIX92825.1.
- ADP + trdrd => H2O + dADP + trdox in the cytosol. 2'-Deoxyadenosine 5'-diphosphate:oxidized-thioredoxin 2'-oxidoreductase (EC 1.17.4.1), encoded by QIX91618.1 or QIX91619.1.
- Pyruvate + GTP => GDP + Phosphoenolpyruvate + H+ in the cytosol. GTP:pyruvate 2-O-phosphotransferase (EC 2.7.1.40), encoded by QIX92822.1.
- ATP + GTP => Guanosine 5'-triphosphate,3'-diphosphate + AMP + 2 H+ in the cytosol. ATP:GTP 3'-diphosphotransferase (EC 2.7.6.5), encoded by QIX94174.1 or QIX92776.1 or QIX91044.1 or QIX93446.1 or QIX91726.1 or QIX91767.1 or QIX91695.1.
- 2',3'-Cyclic AMP + H2O => 3'-AMP + H+ in the cytosol. 2',3'-Cyclic AMP 3'-nucleotidohydrolase (EC 3.1.4.16), encoded by QIX89264.1.
- 2',3'-Cyclic GMP + H2O => Gp + H+ in the cytosol. 2',3'-Cyclic GMP 3'-nucleotidohydrolase (EC 3.1.4.16), encoded by QIX89264.1.
- H2O + GTP => Phosphate + GDP + H+ in the cytosol. GTP phosphohydrolase (vesicle-releasing) (EC 3.6.1.15, 3.6.1.5, 3.6.5.1), encoded by QIX89576.1.
- H2O + dAMP => Phosphate + Deoxyadenosine in the cytosol. 2'-Deoxyadenosine 5'-monophosphate phosphohydrolase (EC 3.1.3.5), encoded by QIX91987.1 or QIX91673.1.
- H2O + GTP => PPi + 2 H+ + GMP in the cytosol. GTP diphosphohydrolase (diphosphate-forming) (EC 3.6.1.19, 3.6.1.8), encoded by QIX92183.1.
- GDP + trdrd => H2O + dGDP + trdox in the cytosol. 2'-Deoxyguanosine 5'-diphosphate:oxidized-thioredoxin 2'-oxidoreductase (EC 1.17.4.1), encoded by QIX91618.1 or QIX91619.1 or QIX93252.1 or QIX92061.1 or QIX92519.1.
- ATP + CO2 + NH3 <=> ADP + 2 H+ + Carbamoylphosphate in the cytosol. ATP:carbamate phosphotransferase (EC 2.7.2.2), encoded by QIX92578.1 or QIX93004.1.
- H2O + ATP => PPi + AMP + 2 H+ in the cytosol. ATP diphosphohydrolase (diphosphate-forming) (EC 3.6.1.8), encoded by QIX92183.1.
- dITP + H2O => dIMP + PPi + 2 H+ in the cytosol. 2'-Deoxyinosine-5'-triphosphate pyrophosphohydrolase (EC 3.6.1.-, 3.6.1.19), encoded by QIX92747.1.
- ATP + trdrd => H2O + dATP + trdox in the cytosol. 2'-Deoxyadenosine 5'-triphosphate:oxydized-thioredoxin 2'-oxidoreductase (EC 1.17.4.2), encoded by QIX92988.1 or QIX93098.1 or QIX89225.1 or QIX89853.1.
- 5-Hydroxy-2-oxo-4-ureido-2,5-dihydro-1H-imidazole-5-carboxylate => (R)-Allantoin + CO2 in the cytosol. rxn04457, no gene assigned.
- ATP + GDP => ADP + GTP in the cytosol. ATP:GDP phosphotransferase (EC 2.7.4.6), no gene assigned.

Genes: QIX92191.1, QIX89662.1, QIX91692.1, QIX89344.1, QIX91769.1, QIX90800.1, QIX93443.1, QIX93435.1, QIX90205.1, QIX93290.1, QIX90207.1, QIX92842.1, QIX90798.1, QIX93436.1, QIX90206.1, QIX90799.1, QIX92747.1, QIX91767.1, QIX91695.1, QIX91311.1, QIX92817.1, QIX91339.1, QIX92818.1, QIX91987.1, QIX91673.1, QIX92822.1, QIX90863.1, QIX92312.1, QIX92988.1, QIX93098.1, QIX89225.1, QIX89853.1, QIX91037.1, QIX90238.1, QIX89292.1, QIX89343.1, QIX89346.1, QIX92376.1, QIX93955.1, QIX89222.1, QIX92844.1, QIX89342.1, QIX91502.1, QIX89599.1, QIX93467.1, QIX92825.1, QIX93469.1, QIX91618.1, QIX91619.1, QIX94174.1, QIX92776.1, QIX91044.1, QIX93446.1, QIX91726.1, QIX94152.1, QIX89600.1, QIX89264.1, QIX91072.1, QIX93052.1, QIX89576.1, QIX92183.1, QIX89267.1, QIX93252.1, QIX92061.1, QIX92519.1, QIX92578.1, QIX93004.1, QIX93433.1, QIX90802.1, QIX90408.1, QIX93065.1, QIX93468.1, QIX92055.1

Subsystem: Purine metabolism